One subsystem of SRR9205593.asm1 (Gibbons-Lab/2021_microbiome_course_data), a genome-scale metabolic model of an organism or community that the file does not name: 4 reactions and 3 genes.
The model file names no subsystems; reactions are grouped by the subsystem or pathway that their identifiers have in BiGG, VMH, KEGG or MetaCyc, so a group may be only a fragment of its pathway.

- Cadmium [cytosol] + H+ [periplasm] => Cadmium [extracellular space] + H+ [cytosol]. Cadmium  Cd2  transport out via proton antiport  cytosolexternal, encoded by k141_36_164 and k141_97_29 and k141_97_30.
- Cadmium [periplasm] + H+ [periplasm] => Cadmium [extracellular space] + H+ [cytosol]. Cadmium  Cd2  transport out via proton antiport  periplasmexternal, encoded by k141_36_164 and k141_97_29 and k141_97_30.
- H+ [periplasm] + Zinc [cytosol] => H+ [cytosol] + Zinc [extracellular space]. Zinc  Zn2  transport out via proton antiport  cytosolexternal, encoded by k141_36_164 and k141_97_29 and k141_97_30.
- H+ [periplasm] + Zinc [periplasm] => H+ [cytosol] + Zinc [extracellular space]. Zinc  Zn2  transport out via proton antiport  periplasmexternal, encoded by k141_36_164 and k141_97_29 and k141_97_30.

Subsystem: Heavy Metal Tolerance